Phosphatidylcholine Biosynthesis PC(14:0/22:2(13Z,16Z)) (SMP0080452, PW081468)

Organism: Bos taurus
Category: Metabolite Pathway / Metabolic
Propagated by homology from SMP0014238

Description:
Phosphatidylcholines (PC) are a class of phospholipids that incorporate a phosphocholine headgroup into a diacylglycerol backbone. They are the most abundant phospholipid in eukaryotic cell membranes and has both structural and signalling roles. In eukaryotes, there exist two phosphatidylcholine biosynthesis pathways: the Kennedy pathway and the methylation pathway. The Kennedy pathway begins with the direct phosphorylation of free choline into phosphocholine followed by conversion into CDP-choline and subsequently phosphatidylcholine. It is the major synthesis route in animals. The methylation pathway involves the 3 successive methylations of phosphatidylethanolamine to form phosphatidylcholine. The first reaction of the Kennedy pathway involves the cytosol-localized enzyme choline/ethanolamine kinase catalyzing the conversion of choline into phosphocholine. Second, choline-phosphate cytidylyltransferase, localized to the endoplasmic reticulum membrane, catalyzes the conversion of phosphocholine to CDP-choline. Last, choline/ethanolaminephosphotransferase catalyzes phosphatidylcholine biosynthesis from CDP-choline. It requires either magnesium or manganese ions as cofactors. A parallel Kennedy pathway forms phosphatidylethanolamine from ethanolamine - the only difference being a different enzyme, ethanolamine-phosphate cytidylyltransferase, catalyzing the second step. Phosphatidylethanolamine is also synthesized from phosphatidylserine in the mitochondrial membrane by phosphatidylserine decarboxylase. Phosphatidylethanolamine funnels into the methylation pathway in which phosphatidylethanolamine N-methyltransferase (PEMT) then catalyzes three sequential N-methylation steps to convert phosphatidylethanolamine to phosphatidylcholine. PEMT uses S-adenosyl-L-methionine as a methyl donor.

Reactions:
1. PS(14:0/22:2(13Z,16Z)) => PE(14:0/22:2(13Z,16Z)) + Carbon dioxide; enzyme: Phosphatidylserine decarboxylase proenzyme, mitochondrial (PISD)
2. Transport: PE(14:0/22:2(13Z,16Z)) [Mitochondrial Inner Membrane] => PE(14:0/22:2(13Z,16Z)) [Mitochondrial membrane]
3. Transport: PE(14:0/22:2(13Z,16Z)) [Endoplasmic Reticulum Membrane] => PE(14:0/22:2(13Z,16Z)) [Mitochondrial membrane]
4. PE(14:0/22:2(13Z,16Z)) + S-Adenosylmethionine => S-Adenosylhomocysteine + PE-NMe(14:0/22:2(13Z,16Z)); enzyme: Phosphatidylethanolamine N-methyltransferase (PEMT)
5. PE-NMe(14:0/22:2(13Z,16Z)) + S-Adenosylmethionine => S-Adenosylhomocysteine + PE-NMe2(14:0/22:2(13Z,16Z)); enzyme: Phosphatidylethanolamine N-methyltransferase (PEMT); EC 2.1.1.71
6. PE-NMe2(14:0/22:2(13Z,16Z)) + S-Adenosylmethionine => S-Adenosylhomocysteine + PC(14:0/22:2(13Z,16Z)); enzyme: Phosphatidylethanolamine N-methyltransferase (PEMT); EC 2.1.1.71
7. Transport: PC(14:0/22:2(13Z,16Z)) [Endoplasmic Reticulum Membrane] => PC(14:0/22:2(13Z,16Z)) [Mitochondrial membrane]
8. Ethanolamine + Adenosine triphosphate => Adenosine diphosphate + Hydrogen Ion + O-Phosphoethanolamine; enzyme: Choline kinase alpha (CHKA); EC 2.7.1.82
9. Cytidine triphosphate + O-Phosphoethanolamine => CDP-Ethanolamine + Pyrophosphate; enzyme: Ethanolamine-phosphate cytidylyltransferase (PCYT2); EC 2.7.7.14
10. CDP-Ethanolamine + DG(14:0/22:2(13Z,16Z)/0:0) => Cytidine monophosphate + PE(14:0/22:2(13Z,16Z)); enzyme: Ethanolaminephosphotransferase 1 (SELENOI)
11. Choline + Adenosine triphosphate => Adenosine diphosphate + Phosphorylcholine; enzyme: Choline kinase alpha (CHKA)
12. Cytidine triphosphate + Phosphorylcholine => CDP-Choline + Pyrophosphate; enzyme: Ethanolamine-phosphate cytidylyltransferase (PCYT2); EC 2.7.7.15
13. CDP-Choline + DG(14:0/22:2(13Z,16Z)/0:0) => Cytidine monophosphate + PC(14:0/22:2(13Z,16Z)) + Hydrogen Ion; enzyme: Ethanolaminephosphotransferase 1 (SELENOI)

Proteins:
Phosphatidylethanolamine N-methyltransferase (PEMT, Q7YRH6); Phosphatidylserine decarboxylase proenzyme, mitochondrial (PISD, Q58DH2); Ethanolamine-phosphate cytidylyltransferase (PCYT2, Q5EA75); Choline kinase alpha (CHKA, F1MI39); Ethanolaminephosphotransferase 1 (SELENOI, Q17QM4)

Metabolites:
Adenosine diphosphate; Adenosine triphosphate; CDP-Choline; CDP-Ethanolamine; Carbon dioxide; Choline; Cytidine monophosphate; Cytidine triphosphate; DG(14:0/22:2(13Z,16Z)/0:0); Ethanolamine; Hydrogen Ion; O-Phosphoethanolamine; PC(14:0/22:2(13Z,16Z)); PE(14:0/22:2(13Z,16Z)); PE-NMe(14:0/22:2(13Z,16Z)); PE-NMe2(14:0/22:2(13Z,16Z)); PS(14:0/22:2(13Z,16Z)); Phosphorylcholine; Pyrophosphate; S-Adenosylhomocysteine; S-Adenosylmethionine

References:
PMID 16305752, PMID 19393038, PMID 6859873